One subsystem of Model Exported from COBRA Toolbox (hongzhonglu/yeast_GEM_multi_omics_analysis), a genome-scale metabolic model of Saccharomyces cerevisiae S288C: 3 reactions and 3 genes.

reaction | equation | compartment | EC | gene rule | PMID
inositolphosphotransferase (PI (1-16:0, 2-18:1) MIPC-A (C24)) | mannosylinositol phosphorylceramide A (C24) + 1-phosphatidyl-1D-myo-inositol (1-16:0, 2-18:1) => inositol phosphomannosylinositol phosphoceramide A (C24) + diglyceride (1-16:0, 2-18:1) | cytoplasm | - | IPT1 | -
IPC synthase (PI (1-18:1, 2-18:1) ceramide-1 (C24)) | ceramide-1 (C24) + 1-phosphatidyl-1D-myo-inositol (1-18:1, 2-18:1) => inositol-P-ceramide A (C24) + diglyceride (1-18:1, 2-18:1) | cytoplasm | - | KEI1 and AUR1 | -
IPC synthase (PI (1-18:0, 2-18:1) ceramide-3 (C26)) | ceramide-3 (C26) + 1-phosphatidyl-1D-myo-inositol (1-18:0, 2-18:1) => inositol-P-ceramide C (C26) + diglyceride (1-18:0, 2-18:1) | cytoplasm | - | KEI1 and AUR1 | -

Genes: IPT1, KEI1, AUR1

Subsystem: Sphingoglycolipid metabolism